One subsystem of output_orthofinder_from_ec042 (PaulineGHG/aucomana), a genome-scale metabolic model of an organism or community that the file does not name: 3 reactions and 3 genes.

- (7R,8S)-diaminononanoate + CO2 + ATP -> dethiobiotin + phosphate + ADP + 3 H+ in the cytosol. dethiobiotin synthetase, encoded by (ECIAI1_1643) or (ECIAI1_0813).
- S-adenosyl-L-methionine + a sulfurated + dethiobiotin + 2 a reduced [2Fe-2S] ferredoxin + H+ -> an unsulfurated + 4,5-secobiotin + 5'-deoxyadenosine + L-methionine + 2 an oxidized [2Fe-2S] ferredoxin in the cytosol. biotin synthetase, encoded by ECIAI1_0810.
- S-adenosyl-L-methionine + 4,5-secobiotin -> biotin + 5'-deoxyadenosine + L-methionine + H+ in the cytosol. biotin synthetase, encoded by ECIAI1_0810.

Genes: ECIAI1_1643, ECIAI1_0813, ECIAI1_0810

Subsystem: biotin biosynthesis from 8-amino-7-oxononanoate II